One subsystem of AGORA2 Escherichia coli 2731150, a genome-scale metabolic model of Escherichia coli 2731150, version 2.01: 13 reactions and 11 genes.

1. ATP:Pantothenate 4-Phosphotransferase, EC 2.7.1.33
   ATP + pantetheine <=> ADP + H+ + Pantetheine 4-phosphate  (cytosol)
   Genes: 1116007.3.186_7.peg

2. Phosphopantetheine Adenylyltransferase (Ec 2.7.7.3)
   ATP + H+ + Pantetheine 4-phosphate => Dephospho-CoA + Diphosphate  (cytosol)
   Genes: 1116007.3.4522_15.peg

3. Dephospho Coenzyme A Kinase, EC 2.7.1.24
   ATP + Dephospho-CoA => ADP + CoA + H+  (cytosol)
   Genes: 1116007.3.476_12.peg

4. 2 dehydropantoate formaldehyde lyase 3 methyl 2 oxobutanoate forming
   2-Dehydropantoate <=> 3-methyl-2-oxobutanoate + formaldehyde  (cytosol)
   Genes: EC2731150_RS24630

5. 3-methyl-2-oxobutanoate hydroxymethyltransferase, EC 2.1.2.11
   3-methyl-2-oxobutanoate + H2O + 5,10-Methylenetetrahydrofolate => 2-Dehydropantoate + 5,6,7,8-Tetrahydrofolate  (cytosol)
   Genes: 1116007.3.507.peg

6. 2-dehydropantoate 2-reductase, EC 1.1.1.169
   2-Dehydropantoate + H+ + NADPH => NADP+ + (R)-Pantoate  (cytosol)
   Genes: 1116007.3.854.peg

7. pantothenate synthase, EC 6.3.2.1
   beta-alanine + ATP + (R)-Pantoate => AMP + H+ + (R)-Pantothenate + Diphosphate  (cytosol)
   Genes: 1116007.3.506.peg

8. Pantothenate Kinase, EC 2.7.1.33
   ATP + (R)-Pantothenate => D-4-Phosphopantothenate + ADP + H+  (cytosol)
   Genes: 1116007.3.186_7.peg

9. Phosphopantothenate-Cysteine Ligase, EC 6.3.2.-, 6.3.2.5
   D-4-Phosphopantothenate + ATP + L-cysteine => N-((R)-4-Phosphopantothenoyl)-L-cysteine + AMP + H+ + Diphosphate  (cytosol)
   Genes: EC2731150_RS22620

10. Phosphopantothenoylcysteine Decarboxylase, EC 4.1.1.36
   N-((R)-4-Phosphopantothenoyl)-L-cysteine + H+ => CO2 + Pantetheine 4-phosphate  (cytosol)
   Genes: 1116007.3.4527.peg

11. (R)-4-Phosphopantothenate:L-Cysteine Ligase Ec:6.3.2.5
   D-4-Phosphopantothenate + CTP + L-cysteine => N-((R)-4-Phosphopantothenoyl)-L-cysteine + CMP + H+ + Diphosphate  (cytosol)
   Genes: 1116007.3.4527.peg

12. acyl-carrier protein synthase, EC 2.7.8.7
   apoprotein + CoA => acyl carrier protein + H+ + adenosine 3,5-bismonophosphate(4-)  (cytosol)
   Genes: EC2731150_RS16565

13. [acyl-carrier-protein] phosphodiesterase, EC 3.1.4.14
   acyl carrier protein + H2O => apoprotein + H+ + Pantetheine 4-phosphate  (cytosol)
   Genes: EC2731150_RS04160

Subsystem: CoA synthesis